KBase model GCF_000015285.1: Valine, leucine and isoleucine degradation
Organism: Psychromonas ingrahamii 37
14 reactions and 5 genes.
The model file names no subsystems; reactions are grouped by the subsystem or pathway that their identifiers have in BiGG, VMH, KEGG or MetaCyc, so a group may be only a fragment of its pathway.

- NAD + 2-methyl-3-hydroxy-butyryl-CoA <-> NADH + H+ + 2-Methylacetoacetyl-CoA in the cytosol. (2S,3S)-3-hydroxy-2-methylbutanoyl-CoA:NAD+ oxidoreductase (EC 1.1.1.178, 1.1.1.35), encoded by PING_RS13445.
- Acetyl-CoA + Propionyl-CoA <-> CoA + 2-Methylacetoacetyl-CoA in the cytosol. acetyl-CoA:propanoyl-CoA 2-C-acetyltransferase (EC 2.3.1.16, 2.3.1.9), encoded by PING_RS13450 and PING_RS12395.
- 2-Oxoglutarate + L-Isoleucine <-> L-Glutamate + 3MOP in the cytosol. L-Isoleucine:2-oxoglutarate aminotransferase (EC 2.6.1.42), encoded by PING_RS13410.
- 2-Oxoglutarate + L-Valine <-> L-Glutamate + 3-Methyl-2-oxobutanoate in the cytosol. L-Valine:2-oxoglutarate aminotransferase (EC 2.6.1.42, 2.6.1.6), encoded by PING_RS13410.
- 2-Oxoglutarate + L-Leucine <-> L-Glutamate + 4MOP in the cytosol. L-Leucine:2-oxoglutarate aminotransferase (EC 2.6.1.42, 2.6.1.6, 2.6.1.67), encoded by PING_RS13410.
- TPP + H+ + 4MOP -> CO2 + 3-Methyl-1-hydroxybutyl-TPP in the cytosol. rxn07432 (EC 1.2.4.4), encoded by PING_RS14360.
- Lipoamide + 3-Methyl-1-hydroxybutyl-TPP <-> TPP + S-(3-Methylbutanoyl)-dihydrolipoamide-E in the cytosol. rxn07433 (EC 1.2.4.4), encoded by PING_RS14360.
- Lipoamide + 2-Methyl-1-hydroxypropyl-TPP <-> TPP + S-(2-Methylpropionyl)-dihydrolipoamide in the cytosol. rxn07431 (EC 1.2.4.4), encoded by PING_RS14360.
- TPP + H+ + 3MOP -> CO2 + 2-Methyl-1-hydroxybutyl-TPP in the cytosol. rxn07434 (EC 1.2.4.4), encoded by PING_RS14360.
- Lipoamide + 2-Methyl-1-hydroxybutyl-TPP <-> TPP + S-(2-Methylbutanoyl)-dihydrolipoamide-E in the cytosol. rxn07435 (EC 1.2.4.4), encoded by PING_RS14360.
- TPP + H+ + 3-Methyl-2-oxobutanoate -> CO2 + 2-Methyl-1-hydroxypropyl-TPP in the cytosol. rxn07430 (EC 1.2.4.4), encoded by PING_RS14360.
- CoA + S-(3-Methylbutanoyl)-dihydrolipoamide-E -> Dihydrolipoamide + Isovaleryl-CoA in the cytosol. 3-methylbutanoyl-CoA:enzyme N6-(dihydrolipoyl)lysine S-(3-methylbutanoyl)transferase (EC 2.3.1.168), no gene assigned.
- H2O + Methacrylyl-CoA <-> (S)-3-Hydroxyisobutyryl-CoA in the cytosol. (S)-3-Hydroxyisobutyryl-CoA hydro-lyase (EC 4.2.1.17), encoded by PING_RS13445.
- 2-methyl-3-hydroxy-butyryl-CoA <-> H2O + Tiglyl-CoA in the cytosol. (2S,3S)-3-Hydroxy-2-methylbutanoyl-CoA hydro-liase (EC 4.2.1.17), encoded by PING_RS13445.